Glycolysis / Gluconeogenesis in an organism or community that the file does not name
Subsystem of E. coli iJR904 (bioasp/meneco-pp), a genome-scale metabolic model of an organism or community that the file does not name. It holds 15 reactions.
The model file names no subsystems; reactions are grouped by the subsystem or pathway that their identifiers have in BiGG, VMH, KEGG or MetaCyc, so a group may be only a fragment of its pathway.

- D-Glycerate 2-phosphate ⇌ Phosphoenolpyruvate + H2O in the cytosol. Enolase (EC 4.2.1.11), no gene assigned.
- ADP C10H12N5O10P2 + H+ + Phosphoenolpyruvate → Pyruvate + ATP C10H12N5O13P3 in the cytosol. Pyruvate kinase (EC 2.7.1.40), no gene assigned.
- CoA + NAD+ + Pyruvate → CO2 + Acetyl-CoA + NADH in the cytosol. Pyruvate dehydrogenase (EC 1.2.1, 1.2.1.51, 1.2.4.1), no gene assigned.
- ATP C10H12N5O13P3 + H2O + Pyruvate → Phosphoenolpyruvate + 2 H+ + Phosphate + AMP C10H12N5O7P in the cytosol. Phosphoenolpyruvate synthase (EC 2.7.9.2), no gene assigned.
- Glycogen C6H10O5 + Phosphate → D-Glucose 1-phosphate in the cytosol. Glycogen phosphorylase, no gene assigned.
- D-Glucose 1-phosphate + H2O → Phosphate + glc-D in the cytosol. Glucose-1-phosphatase (EC 3.1.3.10), no gene assigned.
- ATP C10H12N5O13P3 + D-Glucose 1-phosphate + H+ → ADPglucose C16H23N5O15P2 + Diphosphate in the cytosol. Glucose-1-phosphate adenylyltransferase (EC 2.7.7.27), no gene assigned.
- D-Glycerate 2-phosphate ⇌ 3-Phospho-D-glycerate in the cytosol. Phosphoglycerate mutase (EC 5.4.2.1, 5.4.2.11, 5.4.2.12), no gene assigned.
- 3-Phospho-D-glycerate + ATP C10H12N5O13P3 ⇌ ADP C10H12N5O10P2 + 3-Phospho-D-glyceroyl phosphate in the cytosol. Phosphoglycerate kinase (EC 2.7.2.3), no gene assigned.
- Glyceraldehyde 3-phosphate + NAD+ + Phosphate ⇌ H+ + 3-Phospho-D-glyceroyl phosphate + NADH in the cytosol. Glyceraldehyde-3-phosphate dehydrogenase (EC 1.2.1.12, 1.2.1.59), no gene assigned.
- D-Fructose 6-phosphate ⇌ Glyceraldehyde 3-phosphate + Dihydroxyacetone in the cytosol. Fructose 6-phosphate aldolase (EC 4.1.2), no gene assigned.
- D-Fructose 1,6-bisphosphate ⇌ Glyceraldehyde 3-phosphate + Dihydroxyacetone phosphate in the cytosol. Fructose-bisphosphate aldolase (EC 4.1.2.13), no gene assigned.
- Dihydroxyacetone phosphate ⇌ Glyceraldehyde 3-phosphate in the cytosol. Triose-phosphate isomerase (EC 5.3.1.1), no gene assigned.
- D-Fructose 1,6-bisphosphate + H2O → Phosphate + D-Fructose 6-phosphate in the cytosol. Fructose-bisphosphatase (EC 3.1.3.11), no gene assigned.
- ATP C10H12N5O13P3 + D-Fructose 6-phosphate → ADP C10H12N5O10P2 + H+ + D-Fructose 1,6-bisphosphate in the cytosol. Phosphofructokinase (EC 2.7.1.11), no gene assigned.